One subsystem of Lactobacillus salivarius JCM1046 (Tjmoutinho/Lactobacillus), a genome-scale metabolic model of Ligilactobacillus salivarius: 6 reactions and 1 gene.
The model file names no subsystems; reactions are grouped by the subsystem or pathway that their identifiers have in BiGG, VMH, KEGG or MetaCyc, so a group may be only a fragment of its pathway.

- 4-Coumaroyl-CoA + Pelargonin ⇌ CoA + Pelargonidin 3-O-beta-D-glucoside 5-O-(6-coumaroyl-beta-D-glucoside) in the cytosol. hydroxycinnamoyl-CoA:anthocyanidin 3,5-diglucoside 5-O-glucoside-6'''-O-hydroxycinnamoyltransferase (EC 2.3.1.153), encoded by 1624_._19_._peg_._299.
- Caffeoyl-CoA + Cyanin ⇌ CoA + Cyanidin 3-glucoside 5-caffeoylglucoside in the cytosol. hydroxycinnamoyl-CoA:anthocyanidin 3,5-diglucoside 5-O-glucoside-6'''-O-hydroxycinnamoyltransferase (EC 2.3.1.153), encoded by 1624_._19_._peg_._299.
- Caffeoyl-CoA + Delphin ⇌ CoA + Delphinidin 3-glucoside 5-caffoyl-glucoside in the cytosol. hydroxycinnamoyl-CoA:anthocyanidin 3,5-diglucoside 5-O-glucoside-6'''-O-hydroxycinnamoyltransferase (EC 2.3.1.153), encoded by 1624_._19_._peg_._299.
- 4-Coumaroyl-CoA + Delphin ⇌ CoA + Delphinidin 3-O-beta-D-glucoside 5-O-(6-coumaroyl-beta-D-glucoside) in the cytosol. hydroxycinnamoyl-CoA:anthocyanidin 3,5-diglucoside 5-O-glucoside-6'''-O-hydroxycinnamoyltransferase (EC 2.3.1.153), encoded by 1624_._19_._peg_._299.
- Caffeoyl-CoA + Pelargonin ⇌ CoA + Pelargonidin 3-glucoside 5-caffeoylglucoside in the cytosol. hydroxycinnamoyl-CoA:anthocyanidin 3,5-diglucoside 5-O-glucoside-6'''-O-hydroxycinnamoyltransferase (EC 2.3.1.153), encoded by 1624_._19_._peg_._299.
- 4-Coumaroyl-CoA + Cyanin ⇌ CoA + Cyanidin 3-O-beta-D-glucoside 5-O-(6-coumaroyl-beta-D-glucoside) in the cytosol. hydroxycinnamoyl-CoA:anthocyanidin 3,5-diglucoside 5-O-glucoside-6'''-O-hydroxycinnamoyltransferase (EC 2.3.1.153), encoded by 1624_._19_._peg_._299.

Subsystem: Anthocyanin biosynthesis